De Novo Triacylglycerol Biosynthesis TG(20:4(5Z,8Z,11Z,14Z)/22:1(13Z)/20:4(8Z,11Z,14Z,17Z)) (SMP0024848, PW025723)

Organism: Homo sapiens
Category: Metabolic

Description:
A triglyceride (TG, triacylglycerol, TAG, or triacylglyceride) is an ester derived from glycerol and three fatty acids. Triglycerides are the main constituents of body fat in humans and other animals, as well as vegetable fat. They are also present in the blood to enable the bidirectional transference of adipose fat and blood glucose from the liver, and are a major component of human skin oils. (Wikipedia) De novo biosynthesis of triglycerides is also known as the phosphatidic acid pathway, and it is mainly associated with the liver and adipose tissue. All membrane-localized enzymes are coloured dark green in the image. First, dihydroxyacetone phosphate (or glycerone phosphate) from glycolysis is used by the cytosolic enzyme glycerol-3-phosphate dehydrogenase [NAD(+)] to synthesize sn-glycerol 3-phosphate. Second, the mitochondrial outer membrane enzyme glycerol-3-phosphate acyltransferase esterifies an acyl-group to the sn-1 position of sn-glycerol 3-phosphate to form 1-acyl-sn-glycerol 3-phosphate (lysophosphatidic acid or LPA). The next three steps are localized to the endoplasmic reticulum membrane. The enzyme 1-acyl-sn-glycerol-3-phosphate acyltransferase converts LPA into phosphatidic acid (1,2-diacyl-sn-glycerol 3-phosphate) by esterifying an acyl-group to the sn-2 position of the glycerol backbone. Next, magnesium-dependent phosphatidate phosphatase catalyzes the conversion of phosphatidic acid into diacylglycerol. Last, the enzyme diacylglycerol O-acyltransferase synthesizes triacylglycerol from diacylglycerol and a fatty acyl-CoA.

Proteins:
Glycerol-3-phosphate acyltransferase 1, mitochondrial (GPAM, Q9HCL2); Glycerol-3-phosphate dehydrogenase [NAD(+)], cytoplasmic (GPD1, P21695); 1-acyl-sn-glycerol-3-phosphate acyltransferase alpha (AGPAT1, Q99943); Diacylglycerol O-acyltransferase 1 (DGAT1, O75907); Phosphatidate phosphatase LPIN1 (LPIN1, Q14693)

Metabolites:
Arachidonyl-CoA; Coenzyme A; DG(20:4(5Z,8Z,11Z,14Z)/22:1(13Z)/0:0); Dihydroxyacetone phosphate; Eicosatetraenoyl-CoA; Erucoyl-CoA; Glycerol 3-phosphate; Hydrogen Ion; LPA(20:4(5Z,8Z,11Z,14Z)/0:0); NAD; NADH; PA(20:4(5Z,8Z,11Z,14Z)/22:1(13Z)); Phosphate; TG(20:4(5Z,8Z,11Z,14Z)/22:1(13Z)/20:4(8Z,11Z,14Z,17Z)); Water

Reactions:
1. NADH + Dihydroxyacetone phosphate + Hydrogen Ion => NAD + Glycerol 3-phosphate; catalyst: Glycerol-3-phosphate dehydrogenase [NAD(+)], cytoplasmic (GPD1)
2. Arachidonyl-CoA + Glycerol 3-phosphate => Coenzyme A + LPA(20:4(5Z,8Z,11Z,14Z)/0:0); catalyst: Glycerol-3-phosphate acyltransferase 1, mitochondrial (GPAM)
3. LPA(20:4(5Z,8Z,11Z,14Z)/0:0) + Erucoyl-CoA => Coenzyme A + PA(20:4(5Z,8Z,11Z,14Z)/22:1(13Z)); catalyst: 1-acyl-sn-glycerol-3-phosphate acyltransferase alpha (AGPAT1)
4. PA(20:4(5Z,8Z,11Z,14Z)/22:1(13Z)) + Water => DG(20:4(5Z,8Z,11Z,14Z)/22:1(13Z)/0:0) + Phosphate; catalyst: Phosphatidate phosphatase LPIN1 (LPIN1)
5. DG(20:4(5Z,8Z,11Z,14Z)/22:1(13Z)/0:0) + Eicosatetraenoyl-CoA => Coenzyme A + TG(20:4(5Z,8Z,11Z,14Z)/22:1(13Z)/20:4(8Z,11Z,14Z,17Z)); catalyst: Diacylglycerol O-acyltransferase 1 (DGAT1)

Linked pathways:
Glycolysis via Dihydroxyacetone phosphate

References:
PMID 18238778, PMID 21873652, PMID 16214399, PMID 8944226, PMID 24549054, PMID 7772607, PMID 14702039, PMID 17974005